One subsystem of AGORA2 Streptococcus mutans TCI 125, a genome-scale metabolic model of Streptococcus mutans TCI 125, version 2.01: 5 reactions and 12 genes.

reaction | equation | compartment | EC | gene rule | PMID
3, 4-Dihydroxyphenylethyleneglycol:NAD+ Oxidoreductase | 3,4-Dihydroxymandelaldehyde + proton + Nicotinamide adenine dinucleotide - reduced ⇌ 3,4-Dihydroxyphenylethyleneglycol + Nicotinamide adenine dinucleotide | cytosol | 1.1.1.1 | K75_RS0108160 or K75_RS0100655 | -
prephenate dehydrogenase | Nicotinamide adenine dinucleotide + Prephenate → 3-(4-hydroxyphenyl)pyruvate + Carbon dioxide + Nicotinamide adenine dinucleotide - reduced | cytosol | 1.3.1.12 | K75_RS0103450 or I6L88_RS05315 | -
Tyrosine Transaminase | 2-Oxoglutarate + L-tyrosine ⇌ 3-(4-hydroxyphenyl)pyruvate + L-glutamate | cytosol | 2.6.1.1, 2.6.1.5, 2.6.1.57, 2.6.1.9 | (K75_RS0105810 or WP_002278564.1 or K75_RS0102850 or K75_RS0103595) or K75_RS0100145 or (K75_RS0105630 and unknown gene) | -
PrephenateNADP+ oxidoreductase(decarboxylating) | Nicotinamide adenine dinucleotide phosphate + Prephenate → 3-(4-hydroxyphenyl)pyruvate + Carbon dioxide + Nicotinamide adenine dinucleotide phosphate - reduced | cytosol | 1.3.1.13 | K75_RS0103450 or I6L88_RS05315 | -
ATP:[protein]-L-tyrosine O-phosphotransferase (receptor-type) | ATP + proton + Protein tyrosine ⇌ Protein Tyrosine Phosphate + ADP | cytosol | - | WP_002263236.1 or WP_002271170.1 | -

Subsystem: Tyrosine metabolism